BtaSBML2964 (kaist-sbml/BtaSBML2964): Glycosphingolipid biosynthesis-globo series
Organism: Homo sapiens
11 reactions and 16 genes.

1. MAR00806, EC 2.4.1.79
   globotriaosylceramide + UDP-N-acetyl-D-galactosamine → globoside + H+ + UDP  (lysosome)
   Genes: B3GALNT1
   KEGG R05962; MetaNetX MNXR96156

2. MAR00801, EC 2.4.1.228
   LacCer pool + UDP-galactose → globotriaosylceramide + H+ + UDP  (cytosol)
   Genes: A4GALT
   KEGG R05960; MetaNetX MNXR108202

3. MAR00803, EC 3.2.1.22
   globotriaosylceramide + H2O → galactose + LacCer pool  (cytosol)
   Genes: GLA
   KEGG R05961; MetaNetX MNXR108300

4. MAR00805, EC 2.4.1.79
   globotriaosylceramide + UDP-N-acetyl-D-galactosamine → globoside + H+ + UDP  (cytosol)
   Genes: B3GALNT1
   KEGG R05962; MetaNetX MNXR96156

5. MAR00807, EC 3.2.1.52
   globoside + H2O → globotriaosylceramide + N-acetylgalactosamine  (cytosol)
   Genes: (HEXA and HEXB) or HEXD
   KEGG R05963; MetaNetX MNXR108717

6. MAR00809, EC 2.4.1.-
   globoside + UDP-galactose → galactosylgloboside + H+ + UDP  (cytosol)
   Genes: B3GALT5
   KEGG R05964; MetaNetX MNXR96166

7. MAR00812, EC 2.4.99.4
   CMP-N-acetylneuraminate + galactosylgloboside → CMP + monosialylgalactosylgloboside  (cytosol)
   Genes: ST3GAL1 or ST3GAL4 or ST3GAL2
   KEGG R05967; MetaNetX MNXR109965

8. MAR00814, EC 2.4.99.8
   monosialylgalactosylgloboside + UDP-N-acetyl-D-galactosamine → H+ + UDP + V3(NeuAc)2-Gb5Cer  (cytosol)
   Genes: ST8SIA1

9. MAR00813, EC 2.4.1.69
   galactosylgloboside + GDP-L-fucose → GDP + globo-H + H+  (cytosol)
   Genes: FUT1 or FUT2 or FUT2BP [SEC1]
   KEGG R05968; MetaNetX MNXR109966

10. MAR00810, EC 2.4.1.88
   globoside + UDP-N-acetyl-D-galactosamine → H+ + IV3GalNAca-Gb4Cer + UDP  (cytosol)
   Genes: GBGT1
   KEGG R05965; MetaNetX MNXR108715

11. MAR00811, EC 3.2.1.49
   H2O + IV3GalNAca-Gb4Cer → globoside + N-acetylgalactosamine  (cytosol)
   Genes: NAGA
   KEGG R05966; MetaNetX MNXR108716